Thiamine metabolism in an organism or community that the file does not name
Subsystem of Model Exported from COBRA Toolbox (emilpaulitz/PCM), a genome-scale metabolic model of an organism or community that the file does not name. It holds 7 reactions and 5 genes.

reaction | equation | compartment | EC | gene rule | PMID
2-methyl-4-amino-5-hydroxymethylpyrimidine-diphosphate:2-(2-carboxy-4-methylthiazol-5-yl)ethyl phosphate 2-methyl-4-aminopyrimidine-5-methenyltransferase | 4-Amino-5-hydroxymethyl-2-methylpyrimidine diphosphate + 2-(2-Carboxy-4-methylthiazol-5-yl)ethyl phosphate -> CO2, carbon dioxide + Diphosphate, Pyrophosphate + Thiamin monophosphate | chloroplast | 2.5.1.3 | HHK36_020596 | -
thiamin monophosphate phosphohydrolase | H2O, water + Thiamin monophosphate -> Orthophosphate + Thiamine | chloroplast | 3.1.3.1, 3.1.3.100, 3.1.3.2 | HHK36_026966 | -
thiamin hydrolase | H2O, water + Thiamine -> H+, proton + 4-Amino-5-hydroxymethyl-2-methylpyrimidine + 5-(2-Hydroxyethyl)-4-methylthiazole | chloroplast | 3.5.99.2 | unknown gene | -
5-amino-1-(5-phospho-D-ribosyl)imidazole formate-lyase (decarboxylating, 4-amino-2-methyl-5-phosphomethylpyrimidine-forming) | S-Adenosylmethionine + 5-Aminoimidazole ribonucleotide <-> Formate + L-Methionine + H+, proton + 5'-Deoxyadenosine + 4-Amino-2-methyl-5-(phosphooxymethyl)pyrimidine + CO | chloroplast | 4.1.99.17 | HHK36_010786 or lcl_JABCRI010000007.1_prot_KAF8402698.1_250 | -
ATP:4-methyl-5-(2-hydroxyethyl)thiazole 2-phosphotransferase | Adenosine 5-triphosphate + 5-(2-Hydroxyethyl)-4-methylthiazole -> Adenosine 5-diphosphate + H+, proton + 4-Methyl-5-(2-phosphooxyethyl)thiazole | chloroplast | 2.7.1.50 | lcl_JABCRI010000003.1_prot_KAF8409517.1_973 | -
2-methyl-4-amino-5-hydroxymethylpyrimidine-diphosphate:4-methyl-5-(2-phosphoethyl)-thiazole 2-methyl-4-aminopyridine-5-methenyltransferase | 4-Amino-5-hydroxymethyl-2-methylpyrimidine diphosphate + 4-Methyl-5-(2-phosphooxyethyl)thiazole -> Diphosphate, Pyrophosphate + Thiamin monophosphate | chloroplast | 2.5.1.3 | HHK36_020596 | -
ATP:thiamin-phosphate phosphotransferase | Adenosine 5-triphosphate + Thiamin monophosphate -> Adenosine 5-diphosphate + ThPP, Thiamine pyrophosphate | chloroplast | 2.7.4.16 | unknown gene | -

Genes: HHK36_026966, HHK36_020596, HHK36_010786, lcl_JABCRI010000007.1_prot_KAF8402698.1_250, lcl_JABCRI010000003.1_prot_KAF8409517.1_973